A KEGG organism pathway
Organism: Pantoea sp. PSNIH1 (Prokaryotes > Bacteria > Enterobacteria > Pantoea)
Projected from a reference pathway through KEGG orthologs, so not all of it need apply to this organism.

Reaction sequence 1 (genes listed for only part of it)
Step 1: Tetrahydrofolate <=> 5,10-Methylenetetrahydrofolate. 5,10-Methylenetetrahydrofolate + Glycine + H2O <=> Tetrahydrofolate + L-Serine (R00945, EC 2.1.2.1). Catalysed by glycine hydroxymethyltransferase: PSNIH1_01435, glyA (PSNIH1_15580).
Step 2: 5,10-Methylenetetrahydrofolate <=> 5,10-Methenyltetrahydrofolate. 5,10-Methylenetetrahydrofolate + NADP+ <=> 5,10-Methenyltetrahydrofolate + NADPH (R01220, EC 1.5.1.5). Catalysed by methylenetetrahydrofolate dehydrogenase (NADP+) / methenyltetrahydrofolate cyclohydrolase: PSNIH1_09895.
Step 3: 5,10-Methenyltetrahydrofolate <=> 10-Formyltetrahydrofolate. 5,10-Methenyltetrahydrofolate + H2O <=> 10-Formyltetrahydrofolate + H+ (R01655, EC 3.5.4.9). Catalysed by methylenetetrahydrofolate dehydrogenase (NADP+) / methenyltetrahydrofolate cyclohydrolase: PSNIH1_09895.
Step 4: 10-Formyltetrahydrofolate <=> Tetrahydrofolate. Reaction R00943. No gene is listed for this step.

Further reactions
* Tetrahydrofolate <=> 5,10-Methylenetetrahydrofolate. [Protein]-S8-aminomethyldihydrolipoyllysine + Tetrahydrofolate <=> Dihydrolipoylprotein + 5,10-Methylenetetrahydrofolate + Ammonia (R04125, EC 2.1.2.10). Catalysed by glycine cleavage system T protein (aminomethyltransferase): gcvT (PSNIH1_02430).
* 5,10-Methylenetetrahydrofolate <=> Dihydrofolate. dUMP + 5,10-Methylenetetrahydrofolate <=> Dihydrofolate + dTMP (R02101, EC 2.1.1.45). Catalysed by thymidylate synthase: PSNIH1_02265.
* Dihydrofolate <=> Tetrahydrofolate. Tetrahydrofolate + NAD+ <=> Dihydrofolate + NADH + H+ (R00936, EC 1.5.1.3). Catalysed by dihydrofolate reductase: folA (PSNIH1_08225); dihydrofolate reductase (trimethoprim resistance protein): PSNIH1_18560.
* Dihydrofolate <=> Tetrahydrofolate. Tetrahydrofolate + NADP+ <=> Dihydrofolate + NADPH + H+ (R00939, EC 1.5.1.3). Catalysed by dihydrofolate reductase: folA; dihydrofolate reductase (trimethoprim resistance protein): PSNIH1_18560.
* 5,10-Methenyltetrahydrofolate => Folinic acid. Folinic acid <=> 5,10-Methenyltetrahydrofolate + H2O (R02300, EC 2.1.2.10). Catalysed by glycine cleavage system T protein (aminomethyltransferase): gcvT.
* Folinic acid => 5,10-Methenyltetrahydrofolate. ATP + Folinic acid + H+ <=> ADP + Orthophosphate + 5,10-Methenyltetrahydrofolate (R02301, EC 6.3.3.2). Catalysed by 5-formyltetrahydrofolate cyclo-ligase: PSNIH1_02465.
* 5,10-Methenyltetrahydrofolate => Tetrahydrofolate. 5'-Phosphoribosylglycinamide + 5,10-Methenyltetrahydrofolate + H2O <=> 5'-Phosphoribosyl-N-formylglycinamide + Tetrahydrofolate (R04326, EC 2.1.2.2). Catalysed by phosphoribosylglycinamide formyltransferase 1: purN (PSNIH1_01235).
* 10-Formyltetrahydrofolate => Tetrahydrofolate. 10-Formyltetrahydrofolate + H2O <=> Formate + Tetrahydrofolate (R00944, EC 3.5.1.10). Catalysed by formyltetrahydrofolate deformylase: PSNIH1_14235, PSNIH1_15605.
* 10-Formyltetrahydrofolate => Tetrahydrofolate. L-Methionyl-tRNA + 10-Formyltetrahydrofolate <=> Tetrahydrofolate + N-Formylmethionyl-tRNA (R03940, EC 2.1.2.9). Catalysed by methionyl-tRNA formyltransferase: fmt (PSNIH1_04255).
* 10-Formyltetrahydrofolate <=> Tetrahydrofolate. 10-Formyltetrahydrofolate + 5'-Phosphoribosylglycinamide <=> Tetrahydrofolate + 5'-Phosphoribosyl-N-formylglycinamide (R04325, EC 2.1.2.2). Catalysed by phosphoribosylglycinamide formyltransferase 1: purN.
* 10-Formyltetrahydrofolate <=> Tetrahydrofolate. 10-Formyltetrahydrofolate + 1-(5'-Phosphoribosyl)-5-amino-4-imidazolecarboxamide <=> Tetrahydrofolate + 1-(5'-Phosphoribosyl)-5-formamido-4-imidazolecarboxamide (R04560, EC 2.1.2.3). Catalysed by phosphoribosylaminoimidazolecarboxamide formyltransferase / IMP cyclohydrolase: purH (PSNIH1_06735).
* Folate => Tetrahydrofolate. Tetrahydrofolate + 2 NAD+ <=> Folate + 2 NADH + 2 H+ (R00937, EC 1.5.1.3). Catalysed by dihydrofolate reductase: folA; dihydrofolate reductase (trimethoprim resistance protein): PSNIH1_18560.
* Folate => Tetrahydrofolate. Tetrahydrofolate + 2 NADP+ <=> Folate + 2 NADPH + 2 H+ (R00940, EC 1.5.1.3). Catalysed by dihydrofolate reductase: folA; dihydrofolate reductase (trimethoprim resistance protein): PSNIH1_18560.
* Folate <=> Dihydrofolate. Dihydrofolate + NAD+ <=> Folate + NADH + H+ (R02235, EC 1.5.1.3). Catalysed by dihydrofolate reductase: folA; dihydrofolate reductase (trimethoprim resistance protein): PSNIH1_18560.
* Folate <=> Dihydrofolate. Dihydrofolate + NADP+ <=> Folate + NADPH + H+ (R02236, EC 1.5.1.3). Catalysed by dihydrofolate reductase: folA; dihydrofolate reductase (trimethoprim resistance protein): PSNIH1_18560.

The pathway described above: One carbon pool by folate - Pantoea sp. PSNIH1
KEGG pathway pant00670
Class: Metabolism > Metabolism of cofactors and vitamins

Modules complete in this genome
* Tetrahydrofolate biosynthesis, GTP => THF (M00126)
* Betaine biosynthesis, choline => betaine (M00555)
* Glycine cleavage system (M00621)
